Metabolic pathways - Burkholderia cenocepacia DWS 37E-2 (part 5 of 10)
KEGG pathway bcew01100
Organism: Burkholderia cenocepacia DWS 37E-2 (Prokaryotes > Bacteria > Betaproteobacteria > Burkholderia)
Derived from the reference map by orthology, which does not show that the pathway is active here.
Only part of this genome's gene assignments is listed here.

## Cobalamin biosynthesis, anaerobic, uroporphyrinogen III => sirohydrochlorin => cobyrinate a,c-diamide (module M00924, partly present)
(5) Cobalt-factor III <=> Cobalt-precorrin 4. S-Adenosyl-L-methionine + Cobalt-factor III + Reduced acceptor <=> S-Adenosyl-L-homocysteine + Cobalt-precorrin 4 + Acceptor (R11580, EC 2.1.1.272). Catalysed by cobalt-precorrin 5A hydrolase / cobalt-factor III methyltransferase / precorrin-3B C17-methyltransferase: cobJ (DM40_2294).
(6) Cobalt-precorrin 4 <=> Cobalt-precorrin 5A. Cobalt-precorrin 4 + S-Adenosyl-L-methionine <=> Cobalt-precorrin 5A + S-Adenosyl-L-homocysteine (R05810, EC 2.1.1.271). Catalysed by precorrin-4/cobalt-precorrin-4 C11-methyltransferase: cobM (DM40_2301).
(7) Cobalt-precorrin 5A <=> Cobalt-precorrin 5B. Cobalt-precorrin 5A + H2O <=> Cobalt-precorrin 5B + Acetaldehyde (R07772, EC 3.7.1.12). Catalysed by cobalt-precorrin 5A hydrolase: DM40_2285; cobalt-precorrin 5A hydrolase / cobalt-factor III methyltransferase / precorrin-3B C17-methyltransferase: cobJ.
(8) Cobalt-precorrin 5B <=> Cobalt-precorrin 6. Cobalt-precorrin 5B + S-Adenosyl-L-methionine <=> Cobalt-precorrin 6 + S-Adenosyl-L-homocysteine (R07773, EC 2.1.1.195). Catalysed by cobalt-precorrin-5B (C1)-methyltransferase: cbiD (DM40_2299).
(9) Cobalt-precorrin 6 <=> Cobalt-dihydro-precorrin 6. Cobalt-precorrin 6 + NADH + H+ <=> Cobalt-dihydro-precorrin 6 + NAD+ (R05812, EC 1.3.1.106). Catalysed by precorrin-6A/cobalt-precorrin-6A reductase: DM40_2300.
(10) Cobalt-dihydro-precorrin 6 <=> Cobalt-precorrin 7. Cobalt-dihydro-precorrin 6 + S-Adenosyl-L-methionine <=> Cobalt-precorrin 7 + S-Adenosyl-L-homocysteine + CO2 (R07774, EC 2.1.1.196). Catalysed by precorrin-6B C5,15-methyltransferase / cobalt-precorrin-6B C5,C15-methyltransferase: cbiT (DM40_2298).
(11) Cobalt-precorrin 7 <=> Cobalt-precorrin 8. Cobalt-precorrin 7 + S-Adenosyl-L-methionine <=> Cobalt-precorrin 8 + S-Adenosyl-L-homocysteine (R07775, EC 2.1.1.289). Catalysed by precorrin-6B C5,15-methyltransferase / cobalt-precorrin-6B C5,C15-methyltransferase: cbiT.
(12) Cobalt-precorrin 8 <=> Cobyrinate (R05814, EC 5.4.99.60). Catalysed by precorrin-8X/cobalt-precorrin-8 methylmutase: DM40_2296.
(13) Cobyrinate <=> Cob(II)yrinate a,c diamide. Cobyrinate + 2 L-Glutamine + 2 ATP + 2 H2O <=> Cob(II)yrinate a,c diamide + 2 L-Glutamate + 2 ADP + 2 Orthophosphate (R05815, EC 6.3.5.11). Catalysed by cobyrinic acid a,c-diamide synthase: DM40_2283.

## Reductive citrate cycle (Arnon-Buchanan cycle) (module M00173, partly present)
(1) Acetyl-CoA <=> Pyruvate. Reaction R01196 or R10866.
(2) Pyruvate <=> Phosphoenolpyruvate. ATP + Pyruvate + H2O <=> AMP + Phosphoenolpyruvate + Orthophosphate (R00199, EC 2.7.9.2). Catalysed by pyruvate, water dikinase: ppsA (DM40_2639).
(3) Phosphoenolpyruvate <=> Oxaloacetate. Orthophosphate + Oxaloacetate <=> H2O + Phosphoenolpyruvate + CO2 (R00345, EC 4.1.1.31). Catalysed by phosphoenolpyruvate carboxylase: DM40_58.
* Alternative to steps 2-3: Pyruvate <=> Oxaloacetate. ATP + Pyruvate + HCO3- <=> ADP + Orthophosphate + Oxaloacetate (R00344, EC 6.4.1.1). Catalysed by pyruvate carboxylase: pyc (DM40_5500).
(4) Oxaloacetate <=> (S)-Malate. Reaction R00342 (mdh), as in step 10 of module M00009.
(5) (S)-Malate <=> Fumarate. Reaction R01082 (DM40_2839, fumC), as in step 9 of module M00009.
(6) Fumarate <=> Succinate. Reaction R02164 (sdhA, DM40_3944, DM40_5147, DM40_5363, sdhC, sdhD), as in step 8 of module M00009.
(7) Succinate <=> Succinyl-CoA. Reaction R00405 (sucD, sucC), as in step 7 of module M00009.
(8) Succinyl-CoA <=> 2-Oxoglutarate. Reaction R01197.
(9) 2-Oxoglutarate <=> Isocitrate. Reaction R00267 (DM40_159, icd), as in step 3 of module M00009.
(10) Isocitrate <=> cis-Aconitate. Reaction R01900 (acnA, acnB), as in step 2 of module M00009.
(11) cis-Aconitate <=> Citrate. Reaction R01325 (acnA, acnB), as in step 2 of module M00009.
(12) Citrate <=> (3S)-Citryl-CoA. Reaction R01322.
(13) (3S)-Citryl-CoA <=> Oxaloacetate + Acetyl-CoA. Reaction R00354.

## Cobalamin biosynthesis, aerobic, uroporphyrinogen III => precorrin 2 => cobyrinate a,c-diamide (module M00925, partly present)
(1) Uroporphyrinogen III <=> Precorrin 2. Reaction R03194 (cobA, DM40_56), as in step 1 of module M00924.
(2) Precorrin 2 <=> Precorrin 3A. S-Adenosyl-L-methionine + Precorrin 2 <=> S-Adenosyl-L-homocysteine + Precorrin 3A + H+ (R03948, EC 2.1.1.130). Catalysed by precorrin-2/cobalt-factor-2 C20-methyltransferase: cobI.
(3) Precorrin 3A <=> Precorrin 3B. Precorrin 3A + Oxygen + NADH + H+ <=> Precorrin 3B + NAD+ + H2O (R05217, EC 1.14.13.83). Catalysed by precorrin-3B synthase: cobG (DM40_2297).
(4) Precorrin 3B <=> Precorrin 4. S-Adenosyl-L-methionine + Precorrin 3B <=> S-Adenosyl-L-homocysteine + Precorrin 4 (R05180, EC 2.1.1.131). Catalysed by cobalt-precorrin 5A hydrolase / cobalt-factor III methyltransferase / precorrin-3B C17-methyltransferase: cobJ.
(5) Precorrin 4 <=> Precorrin 5. S-Adenosyl-L-methionine + Precorrin 4 <=> S-Adenosyl-L-homocysteine + Precorrin 5 (R05181, EC 2.1.1.133). Catalysed by precorrin-4/cobalt-precorrin-4 C11-methyltransferase: cobM.
(6) Precorrin 5 <=> Precorrin 6X. Reaction R05219.
(7) Precorrin 6X <=> Precorrin 6Y. Precorrin 6Y + NADP+ <=> Precorrin 6X + NADPH + H+ (R05150, EC 1.3.1.54). Catalysed by precorrin-6A/cobalt-precorrin-6A reductase: DM40_2300.
(8) Precorrin 6Y <=> Precorrin 8X. 2 S-Adenosyl-L-methionine + Precorrin 6Y <=> 2 S-Adenosyl-L-homocysteine + Precorrin 8X + CO2 (R05149, EC 2.1.1.132). Catalysed by precorrin-6B C5,15-methyltransferase / cobalt-precorrin-6B C5,C15-methyltransferase: cbiT.
(9) Precorrin 8X <=> Hydrogenobyrinate (R05177, EC 5.4.99.61). Catalysed by precorrin-8X/cobalt-precorrin-8 methylmutase: DM40_2296.
(10) Hydrogenobyrinate <=> Hydrogenobyrinate a,c diamide. Hydrogenobyrinate + 2 L-Glutamine + 2 ATP + 2 H2O <=> Hydrogenobyrinate a,c diamide + 2 Orthophosphate + 2 L-Glutamate + 2 ADP (R05224, EC 6.3.5.9). Catalysed by cobyrinic acid a,c-diamide synthase: DM40_2283.
(11) Hydrogenobyrinate a,c diamide <=> Cob(II)yrinate a,c diamide. Hydrogenobyrinate a,c diamide + Cobalt ion + ATP + H2O <=> Cob(II)yrinate a,c diamide + Orthophosphate + ADP + H+ (R05227, EC 6.6.1.2). Catalysed by cobaltochelatase CobN: cobN (DM40_2289).

## KDO2-lipid A biosynthesis, Raetz pathway, LpxL-LpxM type (module M00060, partly present)
(1) UDP-N-acetyl-alpha-D-glucosamine <=> UDP-3-O-(3-hydroxytetradecanoyl)-N-acetylglucosamine. (3R)-3-Hydroxytetradecanoyl-[acyl-carrier protein] + UDP-N-acetyl-alpha-D-glucosamine <=> Acyl-carrier protein + UDP-3-O-(3-hydroxytetradecanoyl)-N-acetylglucosamine (R04567, EC 2.3.1.129). Catalysed by UDP-N-acetylglucosamine acyltransferase: lpxA (DM40_2644).
(2) UDP-3-O-(3-hydroxytetradecanoyl)-N-acetylglucosamine <=> UDP-3-O-(3-hydroxytetradecanoyl)-D-glucosamine. UDP-3-O-(3-hydroxytetradecanoyl)-N-acetylglucosamine + H2O <=> UDP-3-O-(3-hydroxytetradecanoyl)-D-glucosamine + Acetate (R04587, EC 3.5.1.108). Catalysed by UDP-3-O-[3-hydroxymyristoyl] N-acetylglucosamine deacetylase: lpxC (DM40_1273).
(3) UDP-3-O-(3-hydroxytetradecanoyl)-D-glucosamine <=> UDP-2,3-bis(3-hydroxytetradecanoyl)glucosamine. UDP-3-O-(3-hydroxytetradecanoyl)-D-glucosamine + (3R)-3-Hydroxytetradecanoyl-[acyl-carrier protein] <=> UDP-2,3-bis(3-hydroxytetradecanoyl)glucosamine + Acyl-carrier protein (R04550, EC 2.3.1.191). Catalysed by UDP-3-O-[3-hydroxymyristoyl] glucosamine N-acyltransferase: lpxD (DM40_2646).
(4) UDP-2,3-bis(3-hydroxytetradecanoyl)glucosamine <=> Lipid X. UDP-2,3-bis(3-hydroxytetradecanoyl)glucosamine + H2O <=> UMP + Lipid X (R04549, EC 3.6.1.54). Catalysed by UDP-2,3-diacylglucosamine hydrolase: lpxH (DM40_2722).
(5) UDP-2,3-bis(3-hydroxytetradecanoyl)glucosamine + Lipid X <=> Lipid A disaccharide. UDP-2,3-bis(3-hydroxytetradecanoyl)glucosamine + Lipid X <=> UDP + Lipid A disaccharide (R04606, EC 2.4.1.182). Catalysed by lipid-A-disaccharide synthase: lpxB (DM40_2643).
(6) Lipid A disaccharide <=> 2,3,2'3'-Tetrakis(3-hydroxytetradecanoyl)-D-glucosaminyl-1,6-beta-D-glucosamine 1,4'-bisphosphate. ATP + Lipid A disaccharide <=> ADP + 2,3,2'3'-Tetrakis(3-hydroxytetradecanoyl)-D-glucosaminyl-1,6-beta-D-glucosamine 1,4'-bisphosphate (R04657, EC 2.7.1.130). Catalysed by tetraacyldisaccharide 4'-kinase: lpxK (DM40_179).
(7) 2,3,2'3'-Tetrakis(3-hydroxytetradecanoyl)-D-glucosaminyl-1,6-beta-D-glucosamine 1,4'-bisphosphate <=> 3-Deoxy-D-manno-octulosonyl-lipid IV(A). 2,3,2'3'-Tetrakis(3-hydroxytetradecanoyl)-D-glucosaminyl-1,6-beta-D-glucosamine 1,4'-bisphosphate + CMP-3-deoxy-D-manno-octulosonate <=> 3-Deoxy-D-manno-octulosonyl-lipid IV(A) + CMP (R04658, EC 2.4.99.12). Catalysed by 3-deoxy-D-manno-octulosonic-acid transferase: DM40_1567.
(8) 3-Deoxy-D-manno-octulosonyl-lipid IV(A) <=> KDO2-lipid IVA. 3-Deoxy-D-manno-octulosonyl-lipid IV(A) + CMP-3-deoxy-D-manno-octulosonate <=> KDO2-lipid IVA + CMP (R05074, EC 2.4.99.13). Catalysed by 3-deoxy-D-manno-octulosonic-acid transferase: DM40_1567.
(9) KDO2-lipid IVA <=> Lauroyl-KDO2-lipid IV(A). Dodecanoyl-[acyl-carrier protein] + KDO2-lipid IVA <=> Lauroyl-KDO2-lipid IV(A) + Acyl-carrier protein (R05146, EC 2.3.1.241). Catalysed by Kdo2-lipid IVA lauroyltransferase/acyltransferase: DM40_685.
(10) Lauroyl-KDO2-lipid IV(A) <=> KDO2-lipid A. Reaction R05075.

## Methionine biosynthesis, aspartate => homoserine => methionine (module M00017, partly present)
(1) L-Aspartate <=> 4-Phospho-L-aspartate. Reaction R00480 (DM40_2714), as in step 1 of module M00016.
(2) 4-Phospho-L-aspartate <=> L-Aspartate 4-semialdehyde. Reaction R02291 (asd), as in step 2 of module M00016.
(3) L-Aspartate 4-semialdehyde <=> L-Homoserine. Reaction R01773 (DM40_2451), as in step 3 of module M00018. Alternatively: Reaction R01775 (DM40_2451), as in step 3 of module M00018.
(4) L-Homoserine <=> O-Succinyl-L-homoserine. Succinyl-CoA + L-Homoserine <=> CoA + O-Succinyl-L-homoserine (R01777, EC 2.3.1.46). Catalysed by homoserine O-acetyltransferase/O-succinyltransferase: metX (DM40_700).
(5) O-Succinyl-L-homoserine <=> L-Cystathionine. Reaction R03260.
(6) From the product of step 3: L-Homoserine <=> O-Phospho-L-homoserine. Reaction R01771 (thrB), as in step 4 of module M00018.
(7) O-Phospho-L-homoserine <=> L-Cystathionine. Reaction R13363.
(8) L-Cystathionine <=> L-Homocysteine. L-Cystathionine + H2O <=> L-Homocysteine + Ammonia + Pyruvate (R01286, EC 4.4.1.13). Catalysed by cysteine-S-conjugate beta-lyase: metC (DM40_2381), metC (DM40_4841).
(9) L-Homocysteine <=> L-Methionine. 5-Methyltetrahydrofolate + L-Homocysteine <=> Tetrahydrofolate + L-Methionine (R00946, EC 2.1.1.13). Catalysed by 5-methyltetrahydrofolate--homocysteine methyltransferase: DM40_516, metH (DM40_517). Alternatively: 5-Methyltetrahydropteroyltri-L-glutamate + L-Homocysteine <=> Tetrahydropteroyltri-L-glutamate + L-Methionine (R04405, EC 2.1.1.14). Catalysed by 5-methyltetrahydropteroyltriglutamate--homocysteine methyltransferase: metE (DM40_3134).

## C5 isoprenoid biosynthesis, non-mevalonate pathway (module M00096, partly present)
(1) D-Glyceraldehyde 3-phosphate + Pyruvate <=> 1-Deoxy-D-xylulose 5-phosphate. Pyruvate + D-Glyceraldehyde 3-phosphate <=> 1-Deoxy-D-xylulose 5-phosphate + CO2 (R05636, EC 2.2.1.7). Catalysed by 1-deoxy-D-xylulose-5-phosphate synthase: dxs (DM40_3888).
(2) 1-Deoxy-D-xylulose 5-phosphate <=> 2-C-Methyl-D-erythritol 4-phosphate. 2-C-Methyl-D-erythritol 4-phosphate + NADP+ <=> 1-Deoxy-D-xylulose 5-phosphate + NADPH + H+ (R05688, EC 1.1.1.267). Catalysed by 1-deoxy-D-xylulose-5-phosphate reductoisomerase: dxr (DM40_2650).
(3) 2-C-Methyl-D-erythritol 4-phosphate <=> 4-(Cytidine 5'-diphospho)-2-C-methyl-D-erythritol. 2-C-Methyl-D-erythritol 4-phosphate + CTP <=> 4-(Cytidine 5'-diphospho)-2-C-methyl-D-erythritol + Diphosphate (R05633, EC 2.7.7.60). Catalysed by 2-C-methyl-D-erythritol 4-phosphate cytidylyltransferase: ispD (DM40_2598).
(4) 4-(Cytidine 5'-diphospho)-2-C-methyl-D-erythritol <=> 2-Phospho-4-(cytidine 5'-diphospho)-2-C-methyl-D-erythritol. 4-(Cytidine 5'-diphospho)-2-C-methyl-D-erythritol + ATP <=> 2-Phospho-4-(cytidine 5'-diphospho)-2-C-methyl-D-erythritol + ADP (R05634, EC 2.7.1.148). Catalysed by 4-diphosphocytidyl-2-C-methyl-D-erythritol kinase: ispE (DM40_402).
(5) 2-Phospho-4-(cytidine 5'-diphospho)-2-C-methyl-D-erythritol <=> 2-C-Methyl-D-erythritol 2,4-cyclodiphosphate. 2-Phospho-4-(cytidine 5'-diphospho)-2-C-methyl-D-erythritol <=> 2-C-Methyl-D-erythritol 2,4-cyclodiphosphate + CMP (R05637, EC 4.6.1.12). Catalysed by 2-C-methyl-D-erythritol 2,4-cyclodiphosphate synthase: ispF (DM40_2597).
(6) 2-C-Methyl-D-erythritol 2,4-cyclodiphosphate <=> 1-Hydroxy-2-methyl-2-butenyl 4-diphosphate. 2-C-Methyl-D-erythritol 2,4-cyclodiphosphate + 2 Reduced ferredoxin <=> 1-Hydroxy-2-methyl-2-butenyl 4-diphosphate + H2O + 2 Oxidized ferredoxin (R08689, EC 1.17.7.1). Catalysed by (E)-4-hydroxy-3-methylbut-2-enyl-diphosphate synthase: ispG (DM40_2410). Alternatively: 1-Hydroxy-2-methyl-2-butenyl 4-diphosphate + H2O + Oxidized flavodoxin <=> 2-C-Methyl-D-erythritol 2,4-cyclodiphosphate + Reduced flavodoxin (R10859, EC 1.17.7.3). Catalysed by (E)-4-hydroxy-3-methylbut-2-enyl-diphosphate synthase: ispG.
(7) 1-Hydroxy-2-methyl-2-butenyl 4-diphosphate <=> Isopentenyl diphosphate. 1-Hydroxy-2-methyl-2-butenyl 4-diphosphate + 2 Reduced ferredoxin + 2 H+ <=> Isopentenyl diphosphate + 2 Oxidized ferredoxin + H2O (R05884, EC 1.17.7.4). Catalysed by 4-hydroxy-3-methylbut-2-en-1-yl diphosphate reductase: ispH (DM40_135), ispH (DM40_3323).
(8) Isopentenyl diphosphate <=> Dimethylallyl diphosphate. Reaction R01123.

## Pimeloyl-ACP biosynthesis, BioC-BioH pathway, malonyl-ACP => pimeloyl-ACP (module M00572, partly present)
(1) Malonyl-[acyl-carrier protein] <=> Malonyl-[acp] methyl ester. S-Adenosyl-L-methionine + Malonyl-[acyl-carrier protein] <=> S-Adenosyl-L-homocysteine + Malonyl-[acp] methyl ester (R09543, EC 2.1.1.197). Catalysed by malonyl-CoA O-methyltransferase: DM40_451.
(2) Malonyl-[acp] methyl ester <=> 3-Ketoglutaryl-[acp] methyl ester. Malonyl-[acp] methyl ester + Malonyl-[acyl-carrier protein] <=> 3-Ketoglutaryl-[acp] methyl ester + CO2 + Acyl-carrier protein (R10115, EC 2.3.1.179). Catalysed by 3-oxoacyl-[acyl-carrier-protein] synthase II: fabF.
(3) 3-Ketoglutaryl-[acp] methyl ester <=> 3-Hydroxyglutaryl-[acp] methyl ester. 3-Ketoglutaryl-[acp] methyl ester + NADPH + H+ <=> 3-Hydroxyglutaryl-[acp] methyl ester + NADP+ (R10116, EC 1.1.1.100). Catalysed by 3-oxoacyl-[acyl-carrier protein] reductase: DM40_119, fabG, DM40_2043, DM40_2943, DM40_4752, DM40_53, DM40_5497, DM40_5576, DM40_5600, DM40_5616.
(4) 3-Hydroxyglutaryl-[acp] methyl ester <=> Enoylglutaryl-[acp] methyl ester. 3-Hydroxyglutaryl-[acp] methyl ester <=> Enoylglutaryl-[acp] methyl ester + H2O (R10117, EC 4.2.1.59). Catalysed by 3-hydroxyacyl-[acyl-carrier-protein] dehydratase: fabZ.
(5) Enoylglutaryl-[acp] methyl ester <=> Glutaryl-[acp] methyl ester. Reaction R10118.
(6) Glutaryl-[acp] methyl ester <=> 3-Ketopimeloyl-[acp] methyl ester. Glutaryl-[acp] methyl ester + Malonyl-[acyl-carrier protein] <=> 3-Ketopimeloyl-[acp] methyl ester + CO2 + Acyl-carrier protein (R10119, EC 2.3.1.179). Catalysed by 3-oxoacyl-[acyl-carrier-protein] synthase II: fabF.
(7) 3-Ketopimeloyl-[acp] methyl ester <=> 3-Hydroxypimeloyl-[acp] methyl ester. 3-Ketopimeloyl-[acp] methyl ester + NADPH + H+ <=> 3-Hydroxypimeloyl-[acp] methyl ester + NADP+ (R10120, EC 1.1.1.100). Catalysed by 3-oxoacyl-[acyl-carrier protein] reductase: DM40_119, fabG, DM40_2043, DM40_2943, DM40_4752, DM40_53, DM40_5497, DM40_5576, DM40_5600, DM40_5616.
(8) 3-Hydroxypimeloyl-[acp] methyl ester <=> Enoylpimeloyl-[acp] methyl ester. 3-Hydroxypimeloyl-[acp] methyl ester <=> Enoylpimeloyl-[acp] methyl ester + H2O (R10121, EC 4.2.1.59). Catalysed by 3-hydroxyacyl-[acyl-carrier-protein] dehydratase: fabZ.
(9) Enoylpimeloyl-[acp] methyl ester <=> Pimeloyl-[acyl-carrier protein] methyl ester. Reaction R10122.
(10) Pimeloyl-[acyl-carrier protein] methyl ester <=> Pimeloyl-[acyl-carrier protein]. Reaction R09725.

## Phenylacetate degradation, phenylaxetate => acetyl-CoA/succinyl-CoA (module M00878, partly present)
(1) Phenylacetic acid <=> Phenylacetyl-CoA. ATP + Phenylacetic acid + CoA <=> AMP + Diphosphate + Phenylacetyl-CoA (R02539, EC 6.2.1.30). Catalysed by phenylacetate-CoA ligase: paaF (DM40_1242), DM40_4001, paaF (DM40_4541).
(2) Phenylacetyl-CoA <=> 2-(1,2-Epoxy-1,2-dihydrophenyl)acetyl-CoA. Phenylacetyl-CoA + Oxygen + NADPH + H+ <=> 2-(1,2-Epoxy-1,2-dihydrophenyl)acetyl-CoA + H2O + NADP+ (R09838, EC 1.14.13.149). Catalysed by ring-1,2-phenylacetyl-CoA epoxidase subunit PaaA: DM40_1042; ring-1,2-phenylacetyl-CoA epoxidase subunit PaaB: DM40_1041; ring-1,2-phenylacetyl-CoA epoxidase subunit PaaC: DM40_1040; ring-1,2-phenylacetyl-CoA epoxidase subunit PaaD: paaJ (DM40_1039); ring-1,2-phenylacetyl-CoA epoxidase subunit PaaE: DM40_1038.
(3) 2-(1,2-Epoxy-1,2-dihydrophenyl)acetyl-CoA <=> 2-Oxepin-2(3H)-ylideneacetyl-CoA (R09837, EC 5.3.3.18). Catalysed by 2-(1,2-epoxy-1,2-dihydrophenyl)acetyl-CoA isomerase: paaB (DM40_1244).
(4) 2-Oxepin-2(3H)-ylideneacetyl-CoA <=> 3-Oxo-5,6-dehydrosuberyl-CoA semialdehyde. Reaction R09836.
(5) 3-Oxo-5,6-dehydrosuberyl-CoA semialdehyde <=> 3-Oxo-5,6-dehydrosuberyl-CoA. Reaction R09820.
(6) 3-Oxo-5,6-dehydrosuberyl-CoA <=> 5-Carboxy-2-pentenoyl-CoA. 3-Oxo-5,6-dehydrosuberyl-CoA + CoA <=> 5-Carboxy-2-pentenoyl-CoA + Acetyl-CoA (R09839, EC 2.3.1.223). Catalysed by 2-(1,2-epoxy-1,2-dihydrophenyl)acetyl-CoA isomerase: paaB.
(7) 5-Carboxy-2-pentenoyl-CoA <=> (3S)-3-Hydroxyadipyl-CoA. 5-Carboxy-2-pentenoyl-CoA + H2O <=> (3S)-3-Hydroxyadipyl-CoA (R06942, EC 4.2.1.17). Catalysed by enoyl-CoA hydratase: DM40_1247.
(8) (3S)-3-Hydroxyadipyl-CoA <=> 3-Oxoadipyl-CoA. (3S)-3-Hydroxyadipyl-CoA + NAD+ <=> 3-Oxoadipyl-CoA + NADH + H+ (R06941, EC 1.1.1.157). Catalysed by 3-hydroxybutyryl-CoA dehydrogenase: DM40_4542, DM40_5297.
(9) 3-Oxoadipyl-CoA <=> Succinyl-CoA. Succinyl-CoA + Acetyl-CoA <=> CoA + 3-Oxoadipyl-CoA (R00829, EC 2.3.1.16). Catalysed by acetyl-CoA acyltransferase: DM40_2504, DM40_336.

## NAD biosynthesis, tryptophan => quinolinate => NAD (module M00912, partly present)
(1) L-Tryptophan <=> L-Formylkynurenine. L-Tryptophan + Oxygen <=> L-Formylkynurenine (R00678, EC 1.13.11.11). Catalysed by tryptophan 2,3-dioxygenase: kynA (DM40_213).
(2) L-Formylkynurenine <=> L-Kynurenine. L-Formylkynurenine + H2O <=> Formate + L-Kynurenine (R01959, EC 3.5.1.9). Catalysed by arylformamidase: DM40_2315; arylformamidase: kynB (DM40_211).
(3) L-Kynurenine <=> 3-Hydroxy-L-kynurenine. Reaction R01960.
(4) 3-Hydroxy-L-kynurenine <=> 3-Hydroxyanthranilate. 3-Hydroxy-L-kynurenine + H2O <=> 3-Hydroxyanthranilate + L-Alanine (R02668, EC 3.7.1.3). Catalysed by kynureninase: kynU (DM40_212).
(5) 3-Hydroxyanthranilate <=> 2-Amino-3-carboxymuconate semialdehyde. Reaction R02665.
(6) 2-Amino-3-carboxymuconate semialdehyde <=> Quinolinate. Quinolinate + H2O <=> 2-Amino-3-carboxymuconate semialdehyde (R04293). Non-enzymatic.
(7) Quinolinate <=> Nicotinate D-ribonucleotide. Reaction R03348 (nadC), as in step 3 of module M00115.
(8) Nicotinate D-ribonucleotide <=> Deamino-NAD+. Reaction R03005 (DM40_2949, DM40_4847), as in step 4 of module M00115.
(9) Deamino-NAD+ <=> NAD+. Reaction R00189 (nadE), as in step 5 of module M00115. Alternatively: Reaction R00257 (nadE), as in step 5 of module M00115.

## De novo pyrimidine biosynthesis, glutamine (+ PRPP) => UMP (module M00051, partly present)
(1) L-Glutamine <=> Carbamoyl phosphate. 2 ATP + L-Glutamine + HCO3- + H2O <=> 2 ADP + Orthophosphate + L-Glutamate + Carbamoyl phosphate (R00575, EC 6.3.5.5). Catalysed by carbamoyl-phosphate synthase large subunit: carB (DM40_1945); carbamoyl-phosphate synthase small subunit: carA (DM40_1943).
(2) Carbamoyl phosphate <=> N-Carbamoyl-L-aspartate. Carbamoyl phosphate + L-Aspartate <=> Orthophosphate + N-Carbamoyl-L-aspartate (R01397, EC 2.1.3.2). Catalysed by aspartate carbamoyltransferase catalytic subunit: pyrB (DM40_1533), pyrB (DM40_4758).
(3) N-Carbamoyl-L-aspartate <=> (S)-Dihydroorotate. (S)-Dihydroorotate + H2O <=> N-Carbamoyl-L-aspartate (R01993, EC 3.5.2.3). Catalysed by dihydroorotase: pyrC (DM40_1373), pyrC (DM40_1534).
(4) (S)-Dihydroorotate <=> Orotate. (S)-Dihydroorotate + Quinone <=> Orotate + Hydroquinone (R01868, EC 1.3.5.2). Catalysed by dihydroorotate dehydrogenase: pyrD (DM40_2183).
(5) Orotate + 5-Phospho-alpha-D-ribose 1-diphosphate <=> Orotidine 5'-phosphate. Orotidine 5'-phosphate + Diphosphate <=> Orotate + 5-Phospho-alpha-D-ribose 1-diphosphate (R01870, EC 2.4.2.10). Catalysed by orotate phosphoribosyltransferase: pyrE (DM40_1029).
(6) Orotidine 5'-phosphate <=> UMP. Orotidine 5'-phosphate <=> UMP + CO2 (R00965, EC 4.1.1.23). Catalysed by orotidine-5'-phosphate decarboxylase: pyrF (DM40_1330).

## Thiamine biosynthesis, prokaryotes, AIR (+ DXP/glycine) => TMP/TPP (module M00895, partly present)
(1) Sulfur-carrier protein <=> Adenylyl-[sulfur-carrier protein]. Reaction R07459.
(2) Adenylyl-[sulfur-carrier protein] <=> Thiocarboxy-[sulfur-carrier protein]. Reaction R07461.
(3) New starting compound: Glycine <=> Iminoglycine. Glycine + Oxygen <=> Iminoglycine + Hydrogen peroxide (R07463, EC 1.4.3.19). Catalysed by glycine oxidase: DM40_1127, DM40_936.
(4) 1-Deoxy-D-xylulose 5-phosphate + Iminoglycine + Thiocarboxy-[sulfur-carrier protein] <=> 2-[(2R,5Z)-2-Carboxy-4-methylthiazol-5(2H)-ylidene]ethyl phosphate. 1-Deoxy-D-xylulose 5-phosphate + Iminoglycine + Thiocarboxy-[sulfur-carrier protein] <=> 2-[(2R,5Z)-2-Carboxy-4-methylthiazol-5(2H)-ylidene]ethyl phosphate + Sulfur-carrier protein + 2 H2O (R10247, EC 2.8.1.10). Catalysed by thiazole synthase: DM40_1129.
(5) 2-[(2R,5Z)-2-Carboxy-4-methylthiazol-5(2H)-ylidene]ethyl phosphate <=> 2-(2-Carboxy-4-methylthiazol-5-yl)ethyl phosphate. Reaction R09977.
(6) New starting compound: Aminoimidazole ribotide <=> 4-Amino-2-methyl-5-(phosphooxymethyl)pyrimidine. Aminoimidazole ribotide + S-Adenosyl-L-methionine <=> 4-Amino-2-methyl-5-(phosphooxymethyl)pyrimidine + 5'-Deoxyadenosine + L-Methionine + Formate + CO (R03472, EC 4.1.99.17). Catalysed by phosphomethylpyrimidine synthase: thiC (DM40_1883).
(7) 4-Amino-2-methyl-5-(phosphooxymethyl)pyrimidine <=> 4-Amino-5-hydroxymethyl-2-methylpyrimidine diphosphate. ATP + 4-Amino-2-methyl-5-(phosphooxymethyl)pyrimidine <=> ADP + 4-Amino-5-hydroxymethyl-2-methylpyrimidine diphosphate (R04509, EC 2.7.4.7). Catalysed by hydroxymethylpyrimidine/phosphomethylpyrimidine kinase: DM40_1527, thiD (DM40_2677).
(8) 4-Amino-5-hydroxymethyl-2-methylpyrimidine diphosphate + 2-(2-Carboxy-4-methylthiazol-5-yl)ethyl phosphate <=> Thiamin monophosphate. 4-Amino-5-hydroxymethyl-2-methylpyrimidine diphosphate + 2-(2-Carboxy-4-methylthiazol-5-yl)ethyl phosphate <=> Thiamin monophosphate + Diphosphate + CO2 (R10712, EC 2.5.1.3). Catalysed by thiamine-phosphate pyrophosphorylase: thiE (DM40_1130).
(9) Thiamin monophosphate <=> Thiamin diphosphate. ATP + Thiamin monophosphate <=> ADP + Thiamin diphosphate (R00617, EC 2.7.4.16). Catalysed by thiamine-monophosphate kinase: thiL (DM40_1334).

## Pyridoxal phosphate biosynthesis, erythrose-4P => pyridoxal-P (module M00124, partly present)
(1) D-Erythrose 4-phosphate <=> 4-Phospho-D-erythronate. Reaction R01825.
(2) 4-Phospho-D-erythronate <=> 2-Oxo-3-hydroxy-4-phosphobutanoate. Reaction R04210.
(3) 2-Oxo-3-hydroxy-4-phosphobutanoate <=> O-Phospho-4-hydroxy-L-threonine. O-Phospho-4-hydroxy-L-threonine + 2-Oxoglutarate <=> 2-Oxo-3-hydroxy-4-phosphobutanoate + L-Glutamate (R05085, EC 2.6.1.52). Catalysed by phosphoserine aminotransferase: serC.
(4) O-Phospho-4-hydroxy-L-threonine <=> 2-Amino-3-oxo-4-phosphonooxybutyrate. O-Phospho-4-hydroxy-L-threonine + NAD+ <=> 2-Amino-3-oxo-4-phosphonooxybutyrate + NADH + H+ (R05681, EC 1.1.1.262). Catalysed by 4-hydroxythreonine-4-phosphate dehydrogenase: pdxA (DM40_326).
(5) 2-Amino-3-oxo-4-phosphonooxybutyrate <=> 3-Amino-2-oxopropyl phosphate. 2-Amino-3-oxo-4-phosphonooxybutyrate <=> 3-Amino-2-oxopropyl phosphate + CO2 (R07406, EC 1.1.1.262). Catalysed by 4-hydroxythreonine-4-phosphate dehydrogenase: pdxA.
(6) 3-Amino-2-oxopropyl phosphate <=> Pyridoxine phosphate. 3-Amino-2-oxopropyl phosphate + 1-Deoxy-D-xylulose 5-phosphate <=> Pyridoxine phosphate + Orthophosphate + 2 H2O (R05838, EC 2.6.99.2). Catalysed by pyridoxine 5-phosphate synthase: pdxJ (DM40_1799).
(7) Pyridoxine phosphate <=> Pyridoxal phosphate. Pyridoxine phosphate + Oxygen <=> Hydrogen peroxide + Pyridoxal phosphate (R00278, EC 1.4.3.5). Catalysed by pyridoxamine 5'-phosphate oxidase: pdxH (DM40_203), DM40_3622.

## Purine degradation, xanthine => urea (module M00546, partly present)
(1) Xanthine <=> Urate. Reaction R02103 (DM40_551, DM40_552, DM40_5294, xdhA, xdhB, DM40_4445, DM40_553), as in step 7 of module M00958.
(2) Urate <=> 5-Hydroxyisourate. Reaction R02106 or R09514.
(3) 5-Hydroxyisourate <=> 5-Hydroxy-2-oxo-4-ureido-2,5-dihydro-1H-imidazole-5-carboxylate. 5-Hydroxyisourate + H2O <=> 5-Hydroxy-2-oxo-4-ureido-2,5-dihydro-1H-imidazole-5-carboxylate (R06601, EC 3.5.2.17). Catalysed by 5-hydroxyisourate hydrolase: uraH (DM40_2611).
(4) 5-Hydroxy-2-oxo-4-ureido-2,5-dihydro-1H-imidazole-5-carboxylate <=> (S)-Allantoin. 5-Hydroxy-2-oxo-4-ureido-2,5-dihydro-1H-imidazole-5-carboxylate <=> (S)-Allantoin + CO2 (R06604, EC 4.1.1.97). Catalysed by 2-oxo-4-hydroxy-4-carboxy-5-ureidoimidazoline decarboxylase: uraD (DM40_2616).
(5) (S)-Allantoin <=> Allantoate. (S)-Allantoin + H2O <=> Allantoate (R02425, EC 3.5.2.5). Catalysed by allantoinase: DM40_2617.
(6) Allantoate <=> Urea. Allantoate + H2O <=> (S)-Ureidoglycolate + Urea (R02422, EC 3.5.3.4). Catalysed by allantoicase: alc (DM40_1345), alc (DM40_2615).

## Trehalose biosynthesis, D-glucose-1P => trehalose (module M00565, partly present)
(1) D-Glucose 1-phosphate <=> ADP-glucose. Reaction R00948.
(2) ADP-glucose <=> Amylose. Reaction R02421.
(3) Amylose <=> Starch. Reaction R02110 (glgB), as in step 5 of module M00854.
(4) Starch <=> Maltodextrin. Starch + n H2O <=> (n+1) Maltodextrin (R11261, EC 3.2.1.68). Catalysed by isoamylase: glgX (DM40_5157).
(5) Maltodextrin <=> 1-alpha-D-[(1->4)-alpha-D-Glucosyl](n-1)-alpha-D-glucopyranoside (R01824, EC 5.4.99.15). Catalysed by (1->4)-alpha-D-glucan 1-alpha-D-glucosylmutase: treY (DM40_5160).
(6) 1-alpha-D-[(1->4)-alpha-D-Glucosyl](n-1)-alpha-D-glucopyranoside <=> alpha,alpha-Trehalose. 1-alpha-D-[(1->4)-alpha-D-Glucosyl](n-1)-alpha-D-glucopyranoside + H2O <=> alpha,alpha-Trehalose + Maltodextrin (R11256, EC 3.2.1.141). Catalysed by maltooligosyltrehalose trehalohydrolase: treZ (DM40_5158).

## Ketone body biosynthesis, acetyl-CoA => acetoacetate/3-hydroxybutyrate/acetone (module M00088, partly present)
(1) Acetyl-CoA <=> Acetoacetyl-CoA. Reaction R00238 (DM40_2388, DM40_2504, DM40_374, DM40_5298, DM40_5431, DM40_5496, DM40_336), as in step 28 of module M00087.
(2) Acetoacetyl-CoA + Acetyl-CoA <=> (S)-3-Hydroxy-3-methylglutaryl-CoA. Reaction R01978.
(3) (S)-3-Hydroxy-3-methylglutaryl-CoA <=> Acetoacetate + Acetyl-CoA. Reaction R01360 (DM40_2313, DM40_4063, DM40_559), as in step 8 of module M00036.
(4) Acetoacetate <=> (R)-3-Hydroxybutanoate. (R)-3-Hydroxybutanoate + NAD+ <=> Acetoacetate + NADH + H+ (R01361, EC 1.1.1.30). Catalysed by 3-hydroxybutyrate dehydrogenase: DM40_2857, DM40_3427.
(5) From the product of step 3: Acetoacetate <=> Acetone. Acetoacetate <=> Acetone + CO2 (R01366, EC 4.1.1.4). Catalysed by acetoacetate decarboxylase: DM40_3428.

## GABA (gamma-Aminobutyrate) shunt (module M00027, partly present)
(1) L-Glutamate <=> 4-Aminobutanoate. Reaction R00261.
(2) 4-Aminobutanoate <=> Succinate semialdehyde. 4-Aminobutanoate + 2-Oxoglutarate <=> Succinate semialdehyde + L-Glutamate (R01648, EC 2.6.1.19). Catalysed by 4-aminobutyrate aminotransferase: gabT (DM40_3193).
(3) Succinate semialdehyde <=> Succinate. Succinate semialdehyde + NAD+ + H2O <=> Succinate + NADH + H+ (R00713, EC 1.2.1.16). Catalysed by succinate-semialdehyde dehydrogenase / glutarate-semialdehyde dehydrogenase: DM40_1177, gabD (DM40_3194), DM40_4396, DM40_5799. Alternatively: Succinate semialdehyde + NADP+ + H2O <=> Succinate + NADPH + H+ (R00714, EC 1.2.1.16, 1.2.1.79). Catalysed by succinate-semialdehyde dehydrogenase / glutarate-semialdehyde dehydrogenase: DM40_1177, gabD, DM40_4396, DM40_5799.

## Polyamine biosynthesis, arginine => agmatine => putrescine => spermidine (module M00133, partly present)
(1) L-Arginine <=> Agmatine. L-Arginine <=> Agmatine + CO2 (R00566, EC 4.1.1.19). Catalysed by arginine decarboxylase: adiA (DM40_4870), DM40_68.
(2) Agmatine <=> Putrescine. Reaction R01157.
(3) New starting compound: S-Adenosyl-L-methionine <=> S-Adenosylmethioninamine. S-Adenosyl-L-methionine + H+ <=> S-Adenosylmethioninamine + CO2 (R00178, EC 4.1.1.50). Catalysed by S-adenosylmethionine decarboxylase: speD (DM40_4849).
